Lahtvee2016 - Automatically generated model for S. cerevisiae - etoh40_1 (BioModels MODEL1511100003), a genome-scale metabolic model of Saccharomyces cerevisiae: subsystems with one or two reactions

Aminosugars metabolism
- sn-glycerol 3-phosphate + H2O -> glycerol + phosphate in the cytosol. (DL)-glycerol-3-phosphatase 2 (EC 3.1.3.-), no gene assigned.

Arginine and Proline Metabolism
- acetyl-CoA + L-glutamate <-> coenzyme A + N-acetyl-L-glutamate in the mitochondria. N-acteylglutamate synthase, mitochondrial, no gene assigned.

Asparagine metabolism
- L-asparagine + H2O -> L-aspartate + NH3 in the cytosol. L-asparaginase 1 (EC 3.5.1.1), no gene assigned.

BI
- NADP(+) + alpha-D-glucose 6-phosphate <-> NADPH + 6-O-phosphono-D-glucono-1,5-lactone in the cytosol. Glucose-6-phosphate 1-dehydrogenase (EC 1.1.1.49), no gene assigned.

Citric Acid Cycle
- 2-oxoglutarate + lipoamide <-> S-succinyldihydrolipoamide + CO2 in the mitochondria. oxoglutarate dehydrogenase (lipoamide), no gene assigned.
- S-succinyldihydrolipoamide + coenzyme A <-> succinyl-CoA + dihydrolipoamide in the mitochondria. oxoglutarate dehydrogenase (dihydrolipoamide S-succinyltransferase), no gene assigned.

Galactose metabolism
- maltose + H2O -> 2 alpha-D-glucose in the cytosol. alpha-glucosidase (EC 3.2.1.20), no gene assigned.
- D-glucose 1-phosphate + UTP <-> UDP-glucose + diphosphate in the cytosol. UTP--glucose-1-phosphate uridylyltransferase (EC 2.7.7.9), no gene assigned.

Glutathione metabolism
- oxidized glutathione + NADPH -> 2 glutathione + NADP(+) in the cytosol. Glutathione reductase (EC 1.8.1.7), no gene assigned.
- 2 glutathione + hydrogen peroxide <-> oxidized glutathione + 2 H2O in the cytosol. Glutathione peroxidase 1 (EC 1.11.1.9), no gene assigned.

Glycerolipid Metabolism
- NADP(+) + glycerol -> NADPH + glycerone in the cytosol. Glycerol dehydrogenase (NADP-dependent), no gene assigned.

Glycine, serine and threonine metabolism
- L-serine <-> D-serine in the cytosol. serine racemase; (EC 5.1.1.10, 5.1.1.18), no gene assigned.

Glycogen metabolism
- UDP-glucose -> UDP + glycogen in the cytosol. Glycogen [starch] synthase isoform 1 (EC 2.4.1.11), no gene assigned.
- phosphate + glycogen -> D-glucose 1-phosphate in the cytosol. 1,4-alpha-glucan-branching enzyme (EC 2.4.1.18), no gene assigned.

Glycoprotein metabolism
- GDP-mannose + dolichyl phosphate -> GDP + dolichyl phosphate D-mannose in the cytosol. Dolichol-phosphate mannosyltransferase (EC 2.4.1.83), no gene assigned.
- dolichyl phosphate D-mannose -> dolichyl phosphate + mannan in the cytosol. Dolichyl-phosphate-mannose--protein mannosyltransferase 1 (EC 2.4.1.109), no gene assigned.

Metabolism of other sugars
- sucrose [extracellular] + H2O [cytosol] -> alpha-D-glucose [extracellular] + D-fructose [extracellular]. Invertase 2 (EC 3.2.1.26), no gene assigned.
- ATP + D-xylulose -> ADP + D-xylulose 5-phosphate in the cytosol. Xylulose kinase (EC 2.7.1.17), no gene assigned.

Methionine Metabolism
- L-cysteine + O-acetyl-L-homoserine <-> acetate + L-cystathionine in the cytosol. metb1, no gene assigned.

Mitochondrial type II fatty acid synthase
- malonyl-CoA + acyl-carrier protein <-> coenzyme A + malonyl-[acp] in the mitochondria. Malonyl CoA-acyl carrier protein transacylase, mitochondrial (EC 2.3.1.39), no gene assigned.

Nicotinic acid synthesis from TRP
- ATP + NAD(+) -> ADP + NADP(+) in the mitochondria. NADH kinase POS5, mitochondrial (EC 2.7.1.86), no gene assigned.
- NADP(+) + H2O -> NAD(+) + phosphate in the mitochondria. NADP phosphatase (EC 3.1.2.-), no gene assigned.

Other Amino Acid Metabolism
- 2 reduced glutathione + hydrogen peroxide -> oxidized glutathione + 2 H2O in the cytosol. glutathione peridoxase, no gene assigned.

Phospholipid Metabolism
- ATP + myo-inositol hexakisphosphate -> ADP + 5-diphosphoinositol pentakisphosphate in the cytosol. 5-diphosphoinositol-1,2,3,4,6-pentakisphosphate synthase, no gene assigned.
- 5-diphosphoinositol pentakisphosphate + H2O -> myo-inositol hexakisphosphate + phosphate in the cytosol. 5-diphosphoinositol-1,2,3,4,6-pentakisphosphate diphosphohydrolase, no gene assigned.

Purine and Pyrimidine Biosynthesis
- P1,P4-bis(5'-adenosyl) tetraphosphate + H2O <-> 2 ADP in the cytosol. Ap4A hydrolase, no gene assigned.

Pyridoxine (vitamin B6) metabolism
- ATP + pyridoxamine -> ADP + pyridoxamine 5'-phosphate in the cytosol. Pyridoxine kinase (EC 2.7.1.35), no gene assigned.
- pyridoxamine 5'-phosphate + H2O -> pyridoxamine + phosphate in the cytosol. Hypothetical enzyme (EC 3.1.3.-), no gene assigned.

Starch and sucrose metabolism
- UDP-glucose -> UDP + 1,3-beta-D-glucan in the cytosol. 1,3-beta-D-glucan-UDP glucosyltransferase (EC 2.4.1.34), no gene assigned.
- H2O + 1,3-beta-D-glucan -> alpha-D-glucose in the cytosol. Glucan 1,3-beta-glucosidase (EC 3.2.1.58), no gene assigned.

Transport, Mitochondrial
- GDP [mitochondria] + GTP [cytosol] + H(+) [cytosol] -> GDP [cytosol] + GTP [mitochondria] + H(+) [mitochondria]. GTP/GDP translocase, mitochondrial (electroneutral), no gene assigned.
- 2-oxoglutarate [cytosol] + citrate [mitochondria] <-> 2-oxoglutarate [mitochondria] + citrate [cytosol]. AKG transporter, mitochonrial, no gene assigned.

Tyrosine, Tryptophan, and Phenylalanine Metabolism
- L-formylkynurenine + H2O <-> L-kynurenine + formate in the cytosol. N-Formyl-L-kynurenine amidohydrolase, no gene assigned.

Xylose Metabolism
- NAD(+) + xylitol -> NADH + D-xylulose in the cytosol. xylitol dehydrogenase (D-xyulose-forming), no gene assigned.

Pantothenate and CoA biosynthesis
- L-cysteine + CTP + (R)-4'-phosphopantothenate -> CMP + diphosphate + N-((R)-4'-phosphopantothenoyl)-L-cysteine in the cytosol. phosphopantothenoylcysteine synthetase, no gene assigned.